Organism: Mycoplasma arthritidis 158L3-1
Category: Metabolite Pathway / Metabolic
Propagated by homology from SMP0653518

## Description
The metabolism of 1-Acyl-sn-glycero-3-phosphoethanolamine compounds represents a tightly coordinated sequence of biosynthetic and degradative processes that connect lipid metabolism with central carbon pathways such as glycolysis. The pathway typically begins with the formation of glycerol 3-phosphate, generated through the NADPH-dependent reduction of dihydroxyacetone phosphate (DHAP) by glycerol-3-phosphate dehydrogenase, linking the lipid pathway to glycolytic intermediates. This glycerol 3-phosphate then serves as a foundational scaffold for phospholipid biosynthesis. In the first acylation step, glycerol-3-phosphate acyltransferase transfers an acyl group from a corresponding acyl-CoA (such as lauroyl-, myristoyl-, or palmitoyl-CoA) to the sn-1 position, producing a lysophosphatidic acid (LysoPA) species. A second acyl chain, typically unsaturated, is added at the sn-2 position by 1-acylglycerol-3-phosphate O-acyltransferase, forming a fully acylated phosphatidic acid (PA). This PA is then activated by CDP-diglyceride synthetase using cytidine triphosphate (CTP) to yield CDP-diacylglycerol (CDP-DG), a key intermediate in the biosynthesis of phospholipids. Through the action of phosphatidylserine synthase, L-serine is incorporated to form phosphatidylserine (PS), which is subsequently decarboxylated by phosphatidylserine decarboxylase to produce phosphatidylethanolamine (PE). This PE can then undergo N-acylation of its ethanolamine headgroup, catalyzed by phospholipase A1, which transfers an additional acyl group (often saturated) from an acyl-CoA to form 1-Acyl-sn-glycero-3-phosphoethanolamine (N-acyl-PE). At this point, the N-acyl-PE molecule may function as a membrane-associated signaling or structural lipid. However, it can also be routed back into central metabolism. Glycerophosphoryl diester phosphodiesterase hydrolyzes the compound to yield 1-acyl-sn-glycerol 3-phosphate, ethanolamine, and a proton. The liberated ethanolamine is further catabolized by ethanolamine ammonia-lyase, which converts it into acetaldehyde and ammonia. Acetaldehyde is then oxidized by acetaldehyde dehydrogenase in the presence of NAD⁺ and Coenzyme A to form acetyl-CoA, a core metabolic intermediate that feeds directly into the TCA cycle or glycolysis via the acetyl-CoA.

Pathway: 2-Acyl-sn-glycero-3-phosphoethanolamine (N-C16:0) metabolism (SMP0712345)